blankName (saracardoso/Metabolic_Models): Pentose and glucuronate interconversions
Organism: Homo sapiens
15 reactions and 13 genes.

- D-xylose + H+ + NADPH → NADP+ + xylitol in the cytosol. MAR04592 (EC 1.1.1.21), encoded by AKR1B1 or AKR1B10. Rhea 27448, 27445; KEGG R01431; MetaNetX MNXR105261. Closed in the default model.
- NAD+ + xylitol → H+ + L-xylulose + NADH in the cytosol. MAR04591 (EC 1.1.1.15), encoded by PECR or MECR. PMID 13373783. KEGG R05831; MetaNetX MNXR105262. Closed in the default model.
- H+ + L-xylulose + NADPH → NADP+ + xylitol in the cytosol. MAR04590 (EC 1.1.1.10), encoded by DCXR. PMID 28341, 4397414, 6821187. Rhea 17027, 17025; KEGG R01904; MetaNetX MNXR105265.
- NAD+ + xylitol → D-xylulose + H+ + NADH in the cytosol. MAR04593 (EC 1.1.1.9), encoded by SORD. Rhea 20434, 20433; KEGG R01896; MetaNetX MNXR105262.
- H+ + L-xylulose + NADH ⇌ L-arabitol + NAD+ in the cytosol. MAR08342, no gene assigned. KEGG R01903; MetaNetX MNXR95187.
- 3-dehydro-L-gulonate + H+ ⇌ CO2 + L-xylulose in the cytosol. MAR08353, no gene assigned. Rhea 11087, 11084; KEGG R01905; MetaNetX MNXR97362.
- ADP + D-xylulose-5-phosphate + H+ → ATP + D-xylulose in the cytosol. MAR04595 (EC 2.7.1.17), encoded by XYLB. KEGG R01639; MetaNetX MNXR105255. Closed in the default model.
- H+ + L-arabinose + NADPH → L-arabitol + NADP+ in the cytosol. MAR08341 (EC 1.1.1.21, 1.1.1.2), encoded by AKR7A2 or AKR1B1 or AKR1A1. KEGG R01759; MetaNetX MNXR95911.
- glucuronate + H+ + NADPH ⇌ L-gulonate + NADP+ in the endoplasmic reticulum. MAR08344, encoded by AKR1A1. KEGG R01481; MetaNetX MNXR100472.
- 3-dehydro-L-gulonate + H+ + NADH ⇌ L-gulonate + NAD+ in the cytosol. MAR08352, encoded by CRYL1. Rhea 12892, 12889; KEGG R02640; MetaNetX MNXR100471.
- glucuronate + H+ + NADPH ⇌ L-gulonate + NADP+ in the cytosol. MAR06537 (EC 1.1.1.2), encoded by AKR1A1. PMID 1748675. KEGG R01481; MetaNetX MNXR100472.
- ATP + D-ribulose → ADP + H+ + ribulose-5-phosphate in the cytosol. MAR08726, encoded by RBKS. KEGG R01526; MetaNetX MNXR103432. Closed in the default model.
- H2O + UDP-glucuronate → D-glucuronate 1-phosphate + 2 H+ + UMP in the cytosol. MAR08727 (EC 2.4.1.117), encoded by ALG5. MetaNetX MNXR105055.
- D-glucuronate 1-phosphate + H2O → glucuronate + Pi in the cytosol. MAR08728, no gene assigned. MetaNetX MNXR100480.
- H2O + UDP-glucuronate → glucuronate + H+ + UDP in the cytosol. MAR08729 (EC 4.1.1.35), encoded by UXS1. KEGG R08615; MetaNetX MNXR105069.